AGORA2 Bacillus cereus E33L: Nucleotide interconversion
Organism: Bacillus cereus E33L
77 reactions and 76 genes.

reaction | equation | compartment | EC | gene rule | PMID
23PDE2: 2,3-Cyclic UMP 3-nucleotidohydrolase | 2,3-cyclic UMP(1-) + Water → 3-UMP(2-) + proton | cytosol | 3.1.4.16 | BF28_RS12890 or WP_000748622.1 or BF28_RS10375 or BF28_RS18735 or WP_001171062.1 or WP_001069257.1 | -
23PDE4: 2,3-Cyclic CMP 3-nucleotidohydrolase | 2,3-Cyclic CMP + Water → 3-cmp + proton | cytosol | 3.1.4.16 | BF28_RS10375 or WP_000748622.1 or BF28_RS12890 or WP_001171062.1 or WP_001069257.1 or BF28_RS18735 | -
23PDE7: 2,3-Cyclic AMP 3-nucleotidohydrolase | 2,3-Cyclic AMP + Water → 3-AMP(2-) + proton | cytosol | 3.1.4.16 | BF28_RS10375 or WP_000748622.1 or BF28_RS12890 or WP_001171062.1 or WP_001069257.1 or BF28_RS18735 | -
23PDE9: 2,3-Cyclic GMP 3-nucleotidohydrolase | 2,3-Cyclic GMP + Water → 3-GMP + proton | cytosol | 3.1.4.16 | BF28_RS18735 or WP_001171062.1 or WP_001069257.1 or WP_000748622.1 or BF28_RS10375 or BF28_RS12890 | -
ADK1: Adenylate Kinase | AMP + ATP ⇌ 2 ADP | cytosol | 2.7.4.3 | 288681.15.127_17.peg | -
ADK3: Adentylate Kinase (GTP) | AMP + GTP ⇌ ADP + GDP | cytosol | 2.7.4.10, 2.7.4.4 | 288681.15.127_17.peg | -
ADNCYC: Adenylate Cyclase | ATP → 3,5-cyclic AMP(1-) + Diphosphate | cytosol | 4.6.1.1 | BF28_RS24825 or BF28_RS24825 | -
ADPRDP: ADPribose Diphosphatase | ADPribose + Water → AMP + 2 proton + alpha-D-Ribose 5-phosphate | cytosol | 3.6.1.13 | WP_000216924.1 or BF28_RS10515 | -
BPNT: 3, 5-Bisphosphate Nucleotidase | Water + adenosine 3,5-bismonophosphate(4-) → AMP + hydrogenphosphate | cytosol | 3.1.3.7, 3.1.3.97 | - | -
CYTDK1: ATPcytidine 5-Phosphotransferase | ATP + Cytidine → ADP + CMP + proton | cytosol | 2.7.1.213, 2.7.1.48 | BF28_RS09055 or (WP_001080580.1 or WP_000537085.1 or WP_000106111.1 or BF28_RS16315 or WP_000363050.1 or BF28_RS16005) | -
CYTDK2: cytidine kinase (GTP) | Cytidine + GTP → CMP + GDP + proton | cytosol | 2.7.1.213, 2.7.1.48 | BF28_RS09055 or (WP_000537085.1 or WP_001080580.1 or BF28_RS16005 or WP_000363050.1 or BF28_RS16315 or WP_000106111.1) | -
CYTK1: Cytidylate Kinase (CMP) | ATP + CMP ⇌ ADP + CDP | cytosol | 2.7.4.14, 2.7.4.25 | WP_000361264.1 or BF28_RS23315 | -
ADK5: adenylate kinase (CTP) | AMP + CTP ⇌ ADP + CDP | cytosol | - | 288681.15.127_17.peg | -
NDPK3: Nucleoside-Diphosphate Kinase (ATP:CDP) | ATP + CDP ⇌ ADP + CTP | cytosol | 2.7.4.6 | BF28_RS23225 or WP_000415887.1 | -
RNTR3: ribonucleoside-triphosphate reductase (CTP) | CTP + Reduced thioredoxin → dCTP + Water + Oxidized thioredoxin | cytosol | 1.17.4.2 | BF28_RS13310 or WP_000939604.1 | -
ADK8: adenylate kinase (dCTP) | AMP + dCTP ⇌ ADP + dCDP | cytosol | - | 288681.15.127_17.peg | -
CYTK2: Cytidylate Kinase (dCMP) | ATP + dCMP ⇌ ADP + dCDP | cytosol | 2.7.4.13, 2.7.4.14, 2.7.4.25 | WP_000361264.1 or BF28_RS23315 | -
NDPK7: Nucleoside-Diphosphate Kinase (ATP:dCDP) | ATP + dCDP ⇌ ADP + dCTP | cytosol | 2.7.4.6 | BF28_RS23225 or WP_000415887.1 | -
RNDR3: Ribonucleoside-Diphosphate Reductase (CDP) | CDP + Reduced thioredoxin → dCDP + Water + Oxidized thioredoxin | cytosol | 1.17.4.1 | BF28_RS24040 and unknown gene and (BF28_RS00925 or BF28_RS24055) | -
DURIK1: Deoxyuridine Kinase (ATP:Deoxyuridine) | ATP + Deoxyuridine → ADP + dUMP + proton | cytosol | 2.7.1.145, 2.7.1.21 | (BF28_RS04265 or WP_000280867.1) or WP_000380510.1 | -
TMDS: Thymidylate Synthase | dUMP + 5,10-Methylenetetrahydrofolate → 7,8-Dihydrofolate + dTMP | cytosol | 2.1.1.45 | 288681.15.2126_20.peg | -
DTMPK: DTMP Kinase | ATP + dTMP → ADP + dTDP | cytosol | 2.7.4.12, 2.7.4.13, 2.7.4.9 | WP_000677237.1 or BF28_RS03295 | -
ADK10: adenylate kinase (dTTP) | AMP + dTTP ⇌ ADP + dTDP | cytosol | - | 288681.15.127_17.peg | -
NDPK4: Nucleoside-Diphosphate Kinase (ATP:dTDP) | ATP + dTDP ⇌ ADP + dTTP | cytosol | 2.7.4.6 | BF28_RS23225 or WP_000415887.1 | -
URIDK3: ATP:dUMP Phosphotransferase | ATP + dUMP ⇌ ADP + dUDP | cytosol | 3.2.1.18 | WP_001257738.1 or BF28_RS11680 | -
ADK11: adenylate kinase (dUTP) | AMP + dUTP ⇌ ADP + dUDP | cytosol | - | 288681.15.127_17.peg | -
NDPK6: Nucleoside-Diphosphate Kinase (ATP:dUDP) | ATP + dUDP ⇌ ADP + dUTP | cytosol | 2.7.4.6 | BF28_RS23225 or WP_000415887.1 | -
DURIPP: Deoxyuridine Phosphorylase | Deoxyuridine + hydrogenphosphate ⇌ 2-Deoxy-D-ribose 1-phosphate + uracil | cytosol | 2.4.2.1, 2.4.2.2, 2.4.2.3, 2.4.2.4 | (BF28_RS10555 or BF28_RS06150 or BF28_RS23490) or (WP_001243079.1 or BF28_RS21630 or WP_001983022.1 or BF28_RS10560) or (WP_000110704.1 or WP_001078446.1) | -
INSH: Inosine hydrolase | Water + Inosine → Hypoxanthine + D-ribose | cytosol | 3.2.2.8 | BF28_RS16890 or WP_001125035.1 or BF28_RS05325 or BF28_RS13575 or BF28_RS19270 or WP_000029505.1 | -
r0395: Hypoxanthine:Oxygen Oxidoreductase | Water + Hypoxanthine + O2 → Hydrogen peroxide + Xanthine | cytosol | 1.17.3.2 | WP_000939604.1 | -
PUNP7: Purine-Nucleoside Phosphorylase (Xanthosine) | hydrogenphosphate + xanthosine ⇌ alpha-D-Ribose 1-phosphate + Xanthine | cytosol | 2.4.2.-, 2.4.2.1 | (BF28_RS06150 or BF28_RS23490 or BF28_RS10555) or (WP_001078446.1 or WP_000110704.1) | -
PUNP1: Purine-Nucleoside Phosphorylase (Adenosine) | Adenosine + hydrogenphosphate ⇌ Adenine + alpha-D-Ribose 1-phosphate | cytosol | 2.4.2.1 | (BF28_RS10555 or BF28_RS06150 or BF28_RS23490) or (WP_000110704.1 or WP_001078446.1) | -
ADD: adenine deaminase | Adenine + Water + proton → Hypoxanthine + Ammonium | cytosol | 3.5.4.2 | WP_000436112.1 or BF28_RS16185 | -
NDPK1: Nucleoside-Diphosphate Kinase (ATP:GDP) | ATP + GDP ⇌ ADP + GTP | cytosol | 2.7.4.6 | BF28_RS23225 or WP_000415887.1 | -
NDPK10: Nucleoside-Diphosphate Kinase (ATP:DIDP) | ATP + dIDP ⇌ ADP + dITP(4-) | cytosol | 2.7.4.6 | WP_000415887.1 | -
NDPK2: Nucleoside-Diphosphate Kinase (ATP:UDP) | ATP + UDP ⇌ ADP + UTP | cytosol | 2.7.4.6 | 288681.15.1470_16.peg | -
CTPS1: CTP Synthase (NH3) | ATP + Ammonium + UTP → ADP + CTP + 2 proton + hydrogenphosphate | cytosol | 6.3.4.2 | (WP_000846588.1 or BF28_RS04225) or (BF28_RS07755 or WP_000412329.1) | -
CYTDK4: UTPcytidine 5-phosphotransferase | Cytidine + UTP → CMP + proton + UDP | cytosol | 2.7.1.48 | BF28_RS09055 or (BF28_RS16005 or WP_000106111.1 or BF28_RS16315 or WP_000363050.1 or WP_001080580.1 or WP_000537085.1) | -
RNTR4: ribonucleoside-triphosphate reductase (UTP) | Reduced thioredoxin + UTP → dUTP + Water + Oxidized thioredoxin | cytosol | 1.17.4.2 | BF28_RS13310 or WP_000939604.1 | -
UTPATPT: Uridine triphosphate:AMP phosphotransferase | AMP + UTP ⇌ ADP + UDP | cytosol | 2.7.4.10 | 288681.15.127_17.peg | -
NPPH: ATP:nucleoside-phosphate phosphotransferase | ATP + Nucleoside phosphate ⇌ ADP + Nucleoside diphosphate | cytosol | - | WP_001257738.1 or BF28_RS11680 | -
NTD7: 5-Nucleotidase (AMP) | AMP + Water → Adenosine + hydrogenphosphate | cytosol | 3.1.3.5 | BF28_RS15610 or BF28_RS10485 | -
ADNK1: Adenosine Kinase | Adenosine + ATP → ADP + AMP + proton | cytosol | 2.7.1.20, 2.7.1.74 | BF28_RS08010 or WP_000219298.1 | -
RNDR1: Ribonucleoside-Diphosphate Reductase (ADP) | ADP + Reduced thioredoxin → dADP + Water + Oxidized thioredoxin | cytosol | 1.17.4.1 | (BF28_RS24055 or BF28_RS00925) and unknown gene and BF28_RS24040 | -
ADK7: adenylate kinase (dATP) | AMP + dATP ⇌ ADP + dADP | cytosol | - | 288681.15.127_17.peg | -
GK2: guanylate kinase (GMPdATP) | dATP + GMP ⇌ dADP + GDP | cytosol | 2.7.4.8 | WP_001257738.1 or BF28_RS11680 | -
NDPK8: Nucleoside-Diphosphate Kinase (ATP:dADP) | ATP + dADP ⇌ ADP + dATP | cytosol | 2.7.4.6 | BF28_RS23225 or WP_000415887.1 | -
r0345: ATP:AMP Phosphotransferase Ec:2.7.4.11 | ATP + dAMP(2-) ⇌ ADP + dADP | cytosol | 2.7.4.11 | WP_001048992.1 or BF28_RS02705 | -
RNDR2: Ribonucleoside-Diphosphate Reductase (GDP) | GDP + Reduced thioredoxin → dGDP + Water + Oxidized thioredoxin | cytosol | 1.17.4.1 | (BF28_RS24055 or BF28_RS00925) and unknown gene and BF28_RS24040 | -
ADK9: adenylate kinase (dGTP) | AMP + dGTP ⇌ ADP + dGDP | cytosol | - | 288681.15.127_17.peg | -
DGK1: Deoxyguanylate Kinase (dGMP:ATP) | ATP + dGMP ⇌ ADP + dGDP | cytosol | 2.7.4.12, 2.7.4.13, 2.7.4.8 | (WP_001257738.1 or BF28_RS11680) or (WP_001257738.1 or BF28_RS11680) | -
NDPK5: Nucleoside-Diphosphate Kinase (ATP:dGDP) | ATP + dGDP ⇌ ADP + dGTP | cytosol | 2.7.4.6 | BF28_RS23225 or WP_000415887.1 | -
NTPTP1: Nucleoside triphosphate tripolyhydrolase | dGTP + Water → Deoxyguanosine + triphosphate(5-) | cytosol | 3.1.5.1 | BF28_RS17125 | -
r0456: ATP:Deoxyguanosine 5-Phosphotransferase | ATP + Deoxyguanosine → ADP + dGMP + proton | cytosol | 2.7.1.113 | ((BF28_RS03370 or WP_000148224.1 or BF28_RS03365) and (BF28_RS03365 or BF28_RS03370)) or (BF28_RS03365 or WP_000148224.1 or BF28_RS03370) | -
NTD8: 5-Nucleotidase (dGMP) | dGMP + Water → Deoxyguanosine + hydrogenphosphate | cytosol | 3.1.3.5, 3.1.3.89 | BF28_RS10485 or BF28_RS15610 | -
ADK2: adenylate kinase (Inorganic triphosphate) | AMP + triphosphate(5-) ⇌ ADP + Diphosphate | cytosol | 2.7.4.3 | BF28_RS02705 or WP_001048992.1 | -
RNDR4: Ribonucleoside-Diphosphate Reductase (UDP) | Reduced thioredoxin + UDP → dUDP + Water + Oxidized thioredoxin | cytosol | 1.17.4.1 | (BF28_RS24055 or BF28_RS00925) and unknown gene and BF28_RS24040 | -
RNTR1: ribonucleoside-triphosphate reductase (ATP) | ATP + Reduced thioredoxin → dATP + Water + Oxidized thioredoxin | cytosol | 1.17.4.2 | BF28_RS13310 or WP_000939604.1 | -
RNTR2: ribonucleoside-triphosphate reductase (GTP) | GTP + Reduced thioredoxin → dGTP + Water + Oxidized thioredoxin | cytosol | 1.17.4.2 | BF28_RS13310 or WP_000939604.1 | -
SADT: Sulfate Adenylyltransferase | ATP + proton + sulfate → 5-adenylyl sulfate(2-) + Diphosphate | cytosol | 2.7.7.4 | 288681.15.3470_11.peg or 288681.15.676_4.peg or 288681.15.678_11.peg | -
ADSK: Adenylyl-Sulfate Kinase | 5-adenylyl sulfate(2-) + ATP → ADP + proton + Phosphoadenosine phosphosulfate | cytosol | 2.7.1.25 | 288681.15.1379.peg | -
TMDK1: Thymidine Kinase (ATP:Thymidine) | ATP + Thymidine → ADP + dTMP + proton | cytosol | 2.7.1.145, 2.7.1.21 | (WP_000280867.1 or BF28_RS04265) or WP_000380510.1 | -
UMPK: UMP Kinase | ATP + UMP ⇌ ADP + UDP | cytosol | 2.7.4.14, 2.7.4.22, 2.7.4.4 | (BF28_RS02705 or WP_001048992.1) or (WP_001257738.1 or BF28_RS11680) | -
ADSS: Adenylosuccinate Synthase | L-aspartate + GTP + IMP → N6-(1,2-Dicarboxyethyl)-AMP + GDP + 2 proton + hydrogenphosphate | cytosol | 6.3.4.4 | 288681.15.5458.peg | -
CYTDK3: ITPcytidine 5-phosphotransferase | Cytidine + ITP(3-) → CMP + proton + IDP(3-) | cytosol | 2.7.4.14 | BF28_RS23315 or WP_000361264.1 | -
NDPK9: Nucleoside-Diphosphate Kinase (ATP:IDP) | ATP + IDP(3-) ⇌ ADP + ITP(3-) | cytosol | 2.7.4.6 | BF28_RS23225 or WP_000415887.1 | -
DADNK: Deoxyadenosine Kinase | ATP + 2-deoxyadenosine → ADP + dAMP(2-) + proton | cytosol | 2.7.1.145, 2.7.1.74, 2.7.1.76 | (BF28_RS03370 or WP_000148224.1 or BF28_RS03365) and (BF28_RS03370 or BF28_RS03365) | -
NTD6: 5-Nucleotidase (dAMP) | dAMP(2-) + Water → 2-deoxyadenosine + hydrogenphosphate | cytosol | 3.1.3.5, 3.1.3.89 | BF28_RS15610 or BF28_RS10485 | -
GK1: Guanylate Kinase (GMP:ATP) | ATP + GMP ⇌ ADP + GDP | cytosol | 2.7.4.8 | (WP_001257738.1 or BF28_RS11680) or (BF28_RS11680 or WP_001257738.1) | -
GMPR: GMP Reductase | GMP + 2 proton + Nicotinamide adenine dinucleotide phosphate - reduced → IMP + Nicotinamide adenine dinucleotide phosphate + Ammonium | cytosol | 1.7.1.7 | 288681.15.5446.peg | -
IMPD: IMP Dehydrogenase | Water + IMP + Nicotinamide adenine dinucleotide → proton + Nicotinamide adenine dinucleotide - reduced + Xanthosine 5-phosphate | cytosol | 1.1.1.205 | 288681.15.263_19.peg | -
GMPS2: GMP Synthase | ATP + L-glutamine + Water + Xanthosine 5-phosphate → AMP + L-glutamate + GMP + 2 proton + Diphosphate | cytosol | 6.3.5.2 | 288681.15.8_17.peg | -
NTD9: 5-Nucleotidase (GMP) | GMP + Water → Guanosine + hydrogenphosphate | cytosol | 3.1.3.5 | BF28_RS15610 or BF28_RS10485 | -
GNNUC: Guanosine ribohydrolase | Guanosine + Water → Guanine + D-ribose | cytosol | 3.2.2.1 | WP_001125035.1 or BF28_RS05325 or BF28_RS16890 or BF28_RS19270 or WP_000029505.1 or BF28_RS13575 | -
r1384: Guanosine Aminohydrolase | Guanosine + Water + proton ⇌ Ammonium + xanthosine | cytosol | 3.5.4.15 | WP_000803979.1 or BF28_RS23750 | -
XTSNH: Xanthosine hydrolase | Water + xanthosine → D-ribose + Xanthine | cytosol | 3.2.2.8 | WP_001125035.1 or BF28_RS05325 or BF28_RS16890 or BF28_RS19270 or WP_000029505.1 or BF28_RS13575 | -
NTD10: 5-Nucleotidase (XMP) | Water + Xanthosine 5-phosphate → hydrogenphosphate + xanthosine | cytosol | 3.1.3.5 | BF28_RS10485 or BF28_RS15610 | -

Genes: BF28_RS12890, WP_000748622.1, BF28_RS10375, BF28_RS18735, WP_001171062.1, WP_001069257.1, WP_000436112.1, BF28_RS16185, 288681.15.127_17.peg, BF28_RS02705, WP_001048992.1, BF28_RS24825, BF28_RS08010, WP_000219298.1, WP_000216924.1, BF28_RS10515, 288681.15.1379.peg, 288681.15.5458.peg, WP_000846588.1, BF28_RS04225, BF28_RS07755, WP_000412329.1, BF28_RS09055, WP_001080580.1, WP_000537085.1, WP_000106111.1, BF28_RS16315, WP_000363050.1, BF28_RS16005, BF28_RS23315, WP_000361264.1, BF28_RS03370, WP_000148224.1, BF28_RS03365, WP_001257738.1, BF28_RS11680, WP_000677237.1, BF28_RS03295, BF28_RS04265, WP_000280867.1, WP_000380510.1, BF28_RS10555, BF28_RS06150, BF28_RS23490, WP_001243079.1, BF28_RS21630, WP_001983022.1, BF28_RS10560, WP_000110704.1, WP_001078446.1, 288681.15.5446.peg, 288681.15.8_17.peg, WP_001125035.1, BF28_RS05325, BF28_RS16890, BF28_RS19270, WP_000029505.1, BF28_RS13575, 288681.15.263_19.peg, BF28_RS23225, WP_000415887.1, 288681.15.1470_16.peg, BF28_RS10485, BF28_RS15610, BF28_RS17125, BF28_RS24055, BF28_RS00925, BF28_RS24040, BF28_RS13310, WP_000939604.1, 288681.15.3470_11.peg, 288681.15.676_4.peg, 288681.15.678_11.peg, 288681.15.2126_20.peg, WP_000803979.1, BF28_RS23750